Pathway: Carbon fixation in photosynthetic organisms - Pantoea sp. MT58
KEGG pathway pamt00710
Organism: Pantoea sp. MT58 (Prokaryotes > Bacteria > Enterobacteria > Pantoea)
Projected from a reference pathway through KEGG orthologs, so not all of it need apply to this organism.
Only part of this genome's gene assignments is listed here.
Class: Metabolism > Energy metabolism

## CAM (Crassulacean acid metabolism), dark (module M00168, complete in this genome)
(1) Phosphoenolpyruvate + CO2 => Oxaloacetate. Orthophosphate + Oxaloacetate <=> H2O + Phosphoenolpyruvate + CO2 (R00345, EC 4.1.1.31). Catalysed by phosphoenolpyruvate carboxylase: ppc (IAI47_00895).
(2) Oxaloacetate => (S)-Malate. (S)-Malate + NAD+ <=> Oxaloacetate + NADH + H+ (R00342, EC 1.1.1.37). Catalysed by malate dehydrogenase: mdh (IAI47_02520).

## Reductive pentose phosphate cycle (Calvin cycle) (module M00165, partly present)
(1) CO2 + D-Ribulose 1,5-bisphosphate => 3-Phospho-D-glycerate. Reaction R00024.
(2) 3-Phospho-D-glycerate => 3-Phospho-D-glyceroyl phosphate. ATP + 3-Phospho-D-glycerate <=> ADP + 3-Phospho-D-glyceroyl phosphate (R01512, EC 2.7.2.3). Catalysed by phosphoglycerate kinase: pgk (IAI47_03690).
(3) 3-Phospho-D-glyceroyl phosphate => D-Glyceraldehyde 3-phosphate. D-Glyceraldehyde 3-phosphate + Orthophosphate + NAD+ <=> 3-Phospho-D-glyceroyl phosphate + NADH + H+ (R01061, EC 1.2.1.12). Catalysed by glyceraldehyde 3-phosphate dehydrogenase (phosphorylating): gapA (IAI47_08945).
(4) D-Glyceraldehyde 3-phosphate <=> Glycerone phosphate (R01015, EC 5.3.1.1). Catalysed by triosephosphate isomerase (TIM): tpiA (IAI47_00795).
(5) D-Glyceraldehyde 3-phosphate + Glycerone phosphate => D-Fructose 1,6-bisphosphate. Reaction R01068.
(6) D-Fructose 1,6-bisphosphate => D-Fructose 6-phosphate. D-Fructose 1,6-bisphosphate + H2O <=> D-Fructose 6-phosphate + Orthophosphate (R00762, EC 3.1.3.11). Catalysed by fructose-1,6-bisphosphatase II: glpX (IAI47_00820); fructose-1,6-bisphosphatase I: fbp (IAI47_02750).
(7) D-Fructose 6-phosphate + D-Glyceraldehyde 3-phosphate => D-Erythrose 4-phosphate + D-Xylulose 5-phosphate. Reaction R01067.
(8) D-Erythrose 4-phosphate + Glycerone phosphate => Sedoheptulose 1,7-bisphosphate. Reaction R01829.
(9) From the product of step 7: D-Erythrose 4-phosphate + D-Fructose 6-phosphate => Sedoheptulose 7-phosphate + D-Glyceraldehyde 3-phosphate. Sedoheptulose 7-phosphate + D-Glyceraldehyde 3-phosphate <=> D-Erythrose 4-phosphate + D-Fructose 6-phosphate (R08575, EC 2.2.1.2). Catalysed by transaldolase: tal (IAI47_05355), tal (IAI47_16195).
(10) From the product of step 8: Sedoheptulose 1,7-bisphosphate => Sedoheptulose 7-phosphate. Reaction R01845.
(11) Sedoheptulose 7-phosphate + D-Glyceraldehyde 3-phosphate => D-Ribose 5-phosphate + D-Xylulose 5-phosphate. Reaction R01641.
(12) D-Ribose 5-phosphate <=> D-Ribulose 5-phosphate (R01056, EC 5.3.1.6). Catalysed by ribose 5-phosphate isomerase A: rpiA (IAI47_03720).
(13) From the product of step 11: D-Xylulose 5-phosphate => D-Ribulose 5-phosphate. D-Ribulose 5-phosphate <=> D-Xylulose 5-phosphate (R01529, EC 5.1.3.1). Catalysed by ribulose-phosphate 3-epimerase: rpe (IAI47_01910), rpe (IAI47_19235).
(14) D-Ribulose 5-phosphate => D-Ribulose 1,5-bisphosphate. Reaction R01523.

## Further reactions
  Oxaloacetate => Phosphoenolpyruvate. ATP + Oxaloacetate <=> ADP + Phosphoenolpyruvate + CO2 (R00341, EC 4.1.1.49). Catalysed by phosphoenolpyruvate carboxykinase (ATP): pckA (IAI47_01830).

## Modules complete in this genome
  CAM (Crassulacean acid metabolism), dark (M00168)
